One subsystem of AGORA2 Escherichia coli O104 H4 str ON2010, a genome-scale metabolic model of Escherichia coli O104 H4 str ON2010, version 2.01: 11 reactions and 10 genes.

1. 1-Phosphatidyl-1D-Myo-Inositol-3, 4-Bisphosphate 4-Phosphohydrolase, EC 3.1.3.66
   H2O + 1-phosphatidyl-1D-myo-inositol 3,4-bisphosphate(5-) -> 1-phosphatidyl-1D-myo-inositol 3-phosphate(3-) + phosphate  (cytosol)
   Genes: O77_RS0123815
   Rhea 17196; KEGG R07299

2. Inositol-1, 4, 5-Trisphosphate 3-Kinase
   ATP + 1D-myo-inositol 1,4,5-trisphosphate(6-) -> ADP + H+ + 1D-myo-inositol 1,3,4,5-tetrakisphosphate(8-)  (cytosol)
   Genes: O77_RS0105305 or WP_000570540.1
   MetaNetX MNXR101564

3. Inositol-1, 3, 4, 5-Trisphosphate 5-Phosphatase
   H2O + 1D-myo-inositol 1,3,4,5-tetrakisphosphate(8-) -> 1D-myo-inositol 1,3,4-trisphosphate(6-) + phosphate  (cytosol)
   Genes: WP_000589423.1
   MetaNetX MNXR100889

4. Inositol-1, 4, 5-Trisphosphate 5-Phosphatase
   H2O + 1D-myo-inositol 1,4,5-trisphosphate(6-) -> (1R,2R,3R,4R,5R,6S)-2,3,5,6-tetrahydroxy-4-(phosphonatooxy)cyclohexyl phosphate + phosphate  (cytosol)
   Genes: WP_000589423.1
   MetaNetX MNXR101565

5. Myo-Inositol 1-Phosphatase, EC 3.1.3.25
   H2O + 1D-myo-inositol 1-phosphate(2-) -> myo-inositol + phosphate  (cytosol)
   Genes: O77_RS0114465
   Rhea 27673; KEGG R01185; MetaNetX MNXR101570

6. Inositol-3, 4-Bisphosphate 4-Phosphatase, EC 3.1.3.66
   H2O + 1D-myo-Inositol 3,4-bisphosphate -> 1D-myo-inositol 3-phosphate(2-) + phosphate  (cytosol)
   Genes: O77_RS0123815
   MetaNetX MNXR100776

7. Myo-Inositol 3-Phosphatase, EC 3.1.3.25
   H2O + 1D-myo-inositol 3-phosphate(2-) -> myo-inositol + phosphate  (cytosol)
   Genes: O77_RS0114465
   Rhea 30742; KEGG R01187; MetaNetX MNXR101574

8. Myo-Inositol 4-Phosphatase, EC 3.1.3.25
   H2O + 1D-myo-inositol 4-phosphate(2-) -> myo-inositol + phosphate  (cytosol)
   Genes: O77_RS0114465
   Rhea 30738; KEGG R01186; MetaNetX MNXR101579

9. myo-Inositol-hexakisphosphate 6-phosphohydrolase
   H2O + myo-inositol hexakisphosphate(12-) <-> myo-inositol 1,3,4,5,6-pentakisphosphate(10-) + phosphate  (cytosol)
   Genes: O77_RS0124955 or WP_001132956.1

10. Phosphatidylinositol-3,4,5-trisphosphate 3-phosphohydrolase
   H2O + 1-phosphatidyl-1D-myo-inositol 3,4,5-trisphosphate(7-) <-> phosphatidylinositol 4,5-bisphosphate + phosphate  (cytosol)
   Genes: WP_000491522.1

11. ATP:1-phosphatidyl-1D-myo-inositol-4-phosphate 5-phosphotransferase
   ATP + 1-phosphatidyl-1D-myo-inositol 4-phosphate(3-) <-> ADP + H+ + phosphatidylinositol 4,5-bisphosphate  (cytosol)
   Genes: WP_000818618.1 or WP_000193393.1

Genes: O77_RS0123815, WP_000589423.1, O77_RS0105305, WP_000570540.1, O77_RS0114465, O77_RS0124955, WP_001132956.1, WP_000491522.1, WP_000818618.1, WP_000193393.1

Subsystem: Inositol phosphate metabolism